PlantCoreMetabolism v2.0.0 (cropsinsilico/tissue-specific-FBA-models): pentosephosphatepathway(oxidativebranch)
Organism: an organism or community that the file does not name
9 reactions.

reaction | equation | compartment | EC | gene rule | PMID
GLU6PDEHYDROG_RXN_p: GLU6PDEHYDROG-RXN:Glucose-6-phosphate 1-dehydrogenase | GLC-6-P + NADP -> NADPH + D-6-P-GLUCONO-DELTA-LACTONE + H+ | plastid | 1.1.1.49 | - | -
6PGLUCONOLACT_RXN_p: 6PGLUCONOLACT-RXN:NIL | D-6-P-GLUCONO-DELTA-LACTONE + H2O -> H+ + CPD-2961 | plastid | 3.1.1.31 | - | -
6PGLUCONDEHYDROG_RXN_p: 6PGLUCONDEHYDROG-RXN:Phosphogluconate dehydrogenase (decarboxylating) | NADP + CPD-2961 -> NADPH + CARBON-DIOXIDE + RIBULOSE-5P | plastid | 1.1.1.44 | - | -
GLU6PDEHYDROG_RXN_c: GLU6PDEHYDROG-RXN:Glucose-6-phosphate 1-dehydrogenase | NADP + GLC-6-P -> D-6-P-GLUCONO-DELTA-LACTONE + NADPH + H+ | cytoplasm | 1.1.1.49 | - | -
6PGLUCONOLACT_RXN_c: 6PGLUCONOLACT-RXN:NIL | H2O + D-6-P-GLUCONO-DELTA-LACTONE -> CPD-2961 + H+ | cytoplasm | 3.1.1.31 | - | -
6PGLUCONDEHYDROG_RXN_c: 6PGLUCONDEHYDROG-RXN:Phosphogluconate dehydrogenase (decarboxylating) | CPD-2961 + NADP -> NADPH + RIBULOSE-5P + CARBON-DIOXIDE | cytoplasm | 1.1.1.44 | - | -
GLU6PDEHYDROG_RXN_x: GLU6PDEHYDROG-RXN:Glucose-6-phosphate 1-dehydrogenase | GLC-6-P + NADP -> NADPH + D-6-P-GLUCONO-DELTA-LACTONE + H+ | peroxisome | 1.1.1.49 | - | -
6PGLUCONOLACT_RXN_x: 6PGLUCONOLACT-RXN:NIL | D-6-P-GLUCONO-DELTA-LACTONE + H2O -> H+ + CPD-2961 | peroxisome | 3.1.1.31 | - | -
6PGLUCONDEHYDROG_RXN_x: 6PGLUCONDEHYDROG-RXN:Phosphogluconate dehydrogenase (decarboxylating) | NADP + CPD-2961 -> NADPH + CARBON-DIOXIDE + RIBULOSE-5P | peroxisome | 1.1.1.44 | - | -